1950496.0 (lanl/friendlyNets): Amino sugar and nucleotide sugar metabolism
Organism: Bacteroidales bacterium UBA3672
9 reactions and 6 genes.
The model file names no subsystems; reactions are grouped by the subsystem or pathway that their identifiers have in BiGG, VMH, KEGG or MetaCyc, so a group may be only a fragment of its pathway.

reaction | equation | compartment | EC | gene rule | PMID
rxn01485_c0: D-Glucosamine 1-phosphate 1,6-phosphomutase | D-Glucosamine1-phosphate <-> D-Glucosamine phosphate | cytosol | 5.4.2.10 | MDA3823099.1 or MDA3822558.1 | -
rxn00552_c0: D-glucosamine-6-phosphate aminohydrolase (ketol isomerizing) | H2O + D-Glucosamine phosphate -> NH3 + D-fructose-6-phosphate | cytosol | 3.5.99.6 | MDA3823893.1 | -
rxn01505_c0: N-Acetyl-D-glucosamine 1-phosphate 1,6-phosphomutase | N-Acetyl-D-glucosamine 6-phosphate -> N-Acetyl-D-glucosamine1-phosphate | cytosol | 5.4.2.3 | - | -
rxn00293_c0: UTP:N-acetyl-alpha-D-glucosamine-1-phosphate uridylyltransferase | UTP + N-Acetyl-D-glucosamine1-phosphate -> PPi + UDP-N-acetylglucosamine | cytosol | 2.7.7.23 | - | -
rxn00292_c0: UDP-N-acetyl-D-glucosamine 2-epimerase | UDP-N-acetylglucosamine + H2O -> UDP + N-Acetyl-D-mannosamine | cytosol | 3.2.1.183, 5.1.3.14 | MDA3824006.1 | -
rxn00297_c0: UDP-N-acetyl-D-glucosamine 2-epimerase | UDP-N-acetylglucosamine <-> UDP-N-acetyl-D-mannosamine | cytosol | 5.1.3.14 | MDA3824006.1 | -
rxn00461_c0: Phosphoenolpyruvate:UDP-N-acetyl-D-glucosamine 1-carboxyvinyl-transferase | UDP-N-acetylglucosamine + Phosphoenolpyruvate -> UDP-N-acetylglucosamine enolpyruvate + Phosphate | cytosol | 2.5.1.7 | MDA3821139.1 | -
rxn02285_c0: UDP-N-acetylmuramate:NADP+ oxidoreductase | NADPH + H+ + UDP-N-acetylglucosamine enolpyruvate -> UDP-MurNAc + NADP | cytosol | 1.1.1.158, 1.3.1.98 | - | -
rxn00298_c0: UDP-N-acetyl-D-glucosamine:NAD+ 6-oxidoreductase | H2O + 2 NAD + UDP-N-acetylglucosamine <-> UDP-N-acetyl-D-glucosaminouronate + 2 NADH + 3 H+ | cytosol | 1.1.1.136 | MDA3821080.1 | -